One subsystem of 709 (emmaatlls/git_repository_emma), a genome-scale metabolic model of an organism or community that the file does not name: 13 reactions and 14 genes.
The model file names no subsystems; reactions are grouped by the subsystem or pathway that their identifiers have in BiGG, VMH, KEGG or MetaCyc, so a group may be only a fragment of its pathway.

reaction | equation | compartment | EC | gene rule | PMID
Phosphoribosylpyrophosphate synthetase | ATP + Alpha-D-Ribose 5-phosphate ⇌ AMP + H+ + 5-Phospho-alpha-D-ribose 1-diphosphate | cytosol | 2.7.6.1 | BFONLB_05862 | -
ATP phosphoribosyltransferase | ATP + 5-Phospho-alpha-D-ribose 1-diphosphate → Diphosphate + 1-(5-Phosphoribosyl)-ATP | cytosol | 2.4.2.17 | BFONLB_04460 | -
Phosphoribosyl-ATP pyrophosphatase | H2O + 1-(5-Phosphoribosyl)-ATP → H+ + Diphosphate + 1-(5-Phosphoribosyl)-AMP | cytosol | 3.6.1.31 | BFONLB_04453 or BFONLB_04454 | -
Phosphoribosyl-AMP cyclohydrolase | H2O + 1-(5-Phosphoribosyl)-AMP → 1-(5-Phosphoribosyl)-5-[(5-phosphoribosylamino)methylideneamino]imidazole-4-carboxamide | cytosol | 3.5.4.19 | BFONLB_04453 or BFONLB_04454 | -
1-(5-phosphoribosyl)-5-[(5-phosphoribosylamino)methylideneamino)imidazole-4-carboxamide isomerase | 1-(5-Phosphoribosyl)-5-[(5-phosphoribosylamino)methylideneamino]imidazole-4-carboxamide ⇌ 5-[(5-phospho-1-deoxyribulos-1-ylamino)methylideneamino]-1-(5-phosphoribosyl)imidazole-4-carboxamide | cytosol | 5.3.1.16 | BFONLB_04456 | -
Imidazole-glycerol-3-phosphate synthase | L-Glutamine + 5-[(5-phospho-1-deoxyribulos-1-ylamino)methylideneamino]-1-(5-phosphoribosyl)imidazole-4-carboxamide → 5-Amino-1-(5-Phospho-D-ribosyl)imidazole-4-carboxamide + D-erythro-1-(Imidazol-4-yl)glycerol 3-phosphate + L-Glutamate + H+ | cytosol | 2.4.2.-, 4.1.3.- | BFONLB_04455 or (BFONLB_04455 and BFONLB_04457) | -
Imidazoleglycerol-phosphate dehydratase | D-erythro-1-(Imidazol-4-yl)glycerol 3-phosphate → H2O + 3-(Imidazol-4-yl)-2-oxopropyl phosphate | cytosol | 4.2.1.19 | BFONLB_04458 | -
Histidinol-phosphate transaminase | L-Glutamate + 3-(Imidazol-4-yl)-2-oxopropyl phosphate → 2-Oxoglutarate + L-Histidinol phosphate | cytosol | 2.6.1.9 | BFONLB_02956 | -
Histidinol-phosphatase | H2O + L-Histidinol phosphate → L-Histidinol + Phosphate | cytosol | 3.1.3.15 | BFONLB_04452 | -
Histidinol dehydrogenase | H2O + L-Histidinol + 2 NAD+ → 3 H+ + L-Histidine + 2 NADH | cytosol | 1.1.1.23 | BFONLB_04459 | -
Histidase r | L-Histidine → Ammonium + Urocanate | cytosol | 4.3.1.3 | BFONLB_02135 | -
Urocanase | H2O + Urocanate → 4-Imidazolone-5-propanoate | cytosol | 4.2.1.49 | BFONLB_02136 | -
Imidazolonepropionase | 4-Imidazolone-5-propanoate + H2O → N-Formimidoyl-L-glutamate | cytosol | 3.5.2.7 | BFONLB_06799 | -

Genes: BFONLB_04460, BFONLB_02135, BFONLB_04459, BFONLB_04452, BFONLB_02956, BFONLB_04455, BFONLB_04457, BFONLB_04458, BFONLB_06799, BFONLB_04453, BFONLB_04454, BFONLB_04456, BFONLB_05862, BFONLB_02136

Subsystem: Histidine metabolism